One subsystem of zebraGEM2_model (sysbiolux/IDARE-QuickStart), a genome-scale metabolic model of an organism or community that the file does not name: 31 reactions and 42 genes.
The model file names no subsystems; reactions are grouped by the subsystem or pathway that their identifiers have in BiGG, VMH, KEGG or MetaCyc, so a group may be only a fragment of its pathway.

reaction | equation | compartment | EC | gene rule | PMID
S-adenosyl-L-methionine carboxy-lyase [(5-deoxy-5-adenosyl)(3-aminopropyl)methylsulfonium-forming] [cytosol] | S-Adenosyl-L-methionine + proton => S-Adenosylmethioninamine + CO2 | cytoplasm | 4.1.1.50 | amd1 | -
S-adenosylmethioninamine:putrescine 3-aminopropyltransferase [cytosol] | S-Adenosylmethioninamine + Putrescine => 5-Methylthioadenosine + Spermidine | cytoplasm | 2.5.1.16 | srm | -
S-methyl-5'-thioadenosine:phosphate S-methyl-5-thio-alpha-D-ribosyl-transferase [cytosol] | 5-Methylthioadenosine + Phosphate => 5-Methylthio-5-deoxy-D-ribose 1-phosphate + Adenine | cytoplasm | 2.4.2.28 | mtap | -
5-Methylthio-5-deoxy-D-ribose-1-phosphate ketol-isomerase [cytosol] | 5-Methylthio-5-deoxy-D-ribose 1-phosphate <=> 5-Methylthio-5-deoxy-D-ribulose 1-phosphate | cytoplasm | 5.3.1.23 | mri1 | -
S-Methyl-5-thio-D-ribulose-1-phosphate hydro-lyase [cytosol] | 5-Methylthio-5-deoxy-D-ribulose 1-phosphate => 2,3-Diketo-5-methylthiopentyl-1-phosphate + H2O | cytoplasm | 4.2.1.109 | apip | -
2,3-diketo-5-methylthio-1-phosphopentane degradation reaction [cytosol] | 2,3-Diketo-5-methylthiopentyl-1-phosphate + H2O => proton + Phosphate + 1,2-Dihydroxy-5-(methylthio)pent-1-en-3-one | cytoplasm | - | apip | -
1,2-dihydroxy-5-(methylthio)pent-1-en-3-one:oxygen oxidoreductase (formate-forming) [plasma membrane] | 1,2-Dihydroxy-5-(methylthio)pent-1-en-3-one + O2 <=> 4-Methylthio-2-oxobutanoate + Formate | cytoplasm | - | adi1 | -
BCAT4, methionine-oxo-acid transaminase [cytosol] | 4-Methylthio-2-oxobutanoate + L-Glutamate => 2-Oxoglutarate + L-Methionine | cytoplasm | 2.6.1.5, 2.6.1.57 | tat | -
L-erythro-4-hydroxyglutamate:2-oxoglutarate aminotransferase [cytosol] | 2-Oxoglutarate + L erythro 4 Hydroxyglutamate C5H8NO5 => 4-Hydroxy-2-oxoglutarate + L-Glutamate | cytoplasm | 2.6.1.23 | got1 | -
S-adenosylmethioninamine:cadaverine 3-aminopropyltransferase [cytosol] | 1,5-Diaminopentane + S-Adenosylmethioninamine => 5-Methylthioadenosine + N-3-aminopropyl-1,5-diaminopentane | cytoplasm | 2.5.1, 2.5.1.16 | srm | -
hydrogen-carbonate:L-glutamine amido-ligase (ADP-forming, carbamate-phosphorylating) [cytosol] | 2 ATP + L-Glutamine + H2O + Bicarbonate => 2 ADP + Carbamoyl phosphate + L-Glutamate + Phosphate | cytoplasm | 6.3.5.5 | cad | -
N2-Acetyl-L-ornithine amidohydrolase [cytosol] | N2-Acetyl-L-ornithine + H2O => Acetate + Ornithine | cytoplasm | 3.5.1.14, 3.5.1.16 | acy1 | -
L-ornithine carboxy-lyase (putrescine-forming) [cytosol] | Ornithine => CO2 + Putrescine | cytoplasm | 4.1.1.17 | odc1 | -
acetyl-CoA:putrescine N-acetyltransferase [cytosol] | Acetyl-CoA + Putrescine => N Acetylputrescine C6H15N2O + Coenzyme A | cytoplasm | 2.3.1.57 | sat1a.1 or sat2b or sat1a.2 | -
N-Acetylputrescine:oxygen oxidoreductase(deaminating)(flavin-containing) [mitochondrial outer membrane] | N Acetylputrescine C6H15N2O + H2O + O2 => Hydrogen peroxide + N4 Acetylaminobutanal C6H11NO2 + Ammonia | cytoplasm | 1.4.3.4 | mao | -
N4-Acetylaminobutanal:NAD+ oxidoreductase [cytosol] | H2O + N4 Acetylaminobutanal C6H11NO2 + Nicotinamide adenine dinucleotide => 4 Acetamidobutanoate C6H10NO3 + proton + Nicotinamide adenine dinucleotide - reduced | cytoplasm | 1.2.1.3 | aldh9a1b or aldh9a1a.1 | -
2-(Nomega-L-arginino)succinate arginine-lyase (fumarate-forming) [cytosol] | N(omega)-(L-Arginino)succinate <=> L-Arginine + Fumarate | cytoplasm | 4.3.2.1 | asl | -
L-Arginine,NADPH:oxygen oxidoreductase (nitric-oxide-forming) [cytosol] | 2 L-Arginine + 3 proton + 3 Nicotinamide adenine dinucleotide phosphate - reduced + 4 O2 <=> 2 L-Citrulline + 4 H2O + 3 Nicotinamide adenine dinucleotide phosphate + 2 Nitric oxide | cytoplasm | 1.14.13.39 | nos2a or nos2b | -
L-Arginine,NADPH:oxygen oxidoreductase (N-(omega)-hydroxyarginine-forming) [cytosol] | L-Arginine + proton + Nicotinamide adenine dinucleotide phosphate - reduced + O2 => H2O + Nicotinamide adenine dinucleotide phosphate + Nwharg c | cytoplasm | 1.14.13.39 | nos2b or nos2a | -
N-(omega)-Hydroxyarginine,NADPH:oxygen oxidoreductase (nitric-oxide-forming) [cytosol] | proton + Nicotinamide adenine dinucleotide phosphate - reduced + 2 Nwharg c + 2 O2 => 2 L-Citrulline + 2 H2O + Nicotinamide adenine dinucleotide phosphate + 2 Nitric oxide | cytoplasm | 1.14.13.39 | nos2a or nos2b | -
Agmatine amidinohydrolase [mitochondria] | Agmatine + H2O => Putrescine + Urea | mitochondrial matrix | 3.5.3.11 | agmat | -
L-Proline,2-oxoglutarate:oxygen oxidoreductase (4-hydroxylating) [endoplasmic reticulum] | 2-Oxoglutarate + O2 + L-Proline => Trans 4 Hydroxy L proline C5H9NO3 + CO2 + Succinate | endoplasmic reticulum lumen | 1.14.11, 1.14.11.2 | p4ha2 or LOC556879 or p4ha1a or p4ha3 or p4ha1b | -
4-aminobutanal:NAD+ 1-oxidoreductase; [cytosol] | 4-Aminobutanal + H2O + Nicotinamide adenine dinucleotide => 4-Aminobutanoate + proton + Nicotinamide adenine dinucleotide - reduced | cytoplasm | 1.2.1.-, 1.2.1.19, 1.2.1.3 | aldh9a1b or aldh9a1a.1 | -
D-Proline:oxygen oxidoreductase [peroxisome] | O2 + Pro D c => 1p2cbxl x + Hydrogen peroxide | peroxisomal matrix | 1.4.3.3 | dao.3 or dao.2 or zgc:172341 or dao.1 | -
L-1-Pyrroline-3-hydroxy-5-carboxylate:NAD+ oxidoreductase [mitochondria] | L 1 Pyrroline 3 hydroxy 5 carboxylate C5H6NO3 + 2 H2O + Nicotinamide adenine dinucleotide => L erythro 4 Hydroxyglutamate C5H8NO5 + H+ + Nicotinamide adenine dinucleotide - reduced | mitochondrial matrix | 1.2.1.88, 1.5.1, 1.5.1.12 | aldh4a1 | -
L-erythro-4-hydroxyglutamate:2-oxoglutarate aminotransferase [mitochondria] | 2-Oxoglutarate + L erythro 4 Hydroxyglutamate C5H8NO5 => 4-Hydroxy-2-oxoglutarate + L-Glutamate | mitochondrial matrix | 2.6.1.23 | got2a or got2b | -
N4-Acetylaminobutanal:NAD+ oxidoreductase [mitochondria] | H2O + N4 Acetylaminobutanal C6H11NO2 + Nicotinamide adenine dinucleotide => 4 Acetamidobutanoate C6H10NO3 + H+ + Nicotinamide adenine dinucleotide - reduced | mitochondrial matrix | 1.2.1.3 | aldh7a1 or aldh2.2 or aldh2.1 or aldh2l | -
L-erythro-4-Hydroxyglutamate:NAD+ oxidoreductase [mitochondria] | L 4 Hydroxyglutamate semialdehyde C5H9NO4 + H2O + Nicotinamide adenine dinucleotide => L erythro 4 Hydroxyglutamate C5H8NO5 + H+ + Nicotinamide adenine dinucleotide - reduced | mitochondrial matrix | 1.2.1, 1.2.1.88 | aldh4a1 or prodha | -
L-Proline:NAD+ 5-oxidoreductase [mitochondria] | Nicotinamide adenine dinucleotide + L-Proline => 1-Pyrroline-5-carboxylate + H+ + Nicotinamide adenine dinucleotide - reduced | mitochondrial matrix | 1.5.1.2, 1.5.99.8 | prodhb or prodha | -
pyrroline-5-carboxylate reductase [mitochondria] | 1-Pyrroline-5-carboxylate + 2 H+ + Nicotinamide adenine dinucleotide - reduced => Nicotinamide adenine dinucleotide + L-Proline | mitochondrial matrix | 1.5.1.2, 1.5.99.8 | pycr1a or pycr3 or pycr1b | -
L-proline:(acceptor) oxidoreductase [mitochondria] | Flavin adenine dinucleotide oxidized + L-Proline => 1-Pyrroline-5-carboxylate + Flavin adenine dinucleotide reduced | mitochondrial matrix | 1.5.-.-, 1.5.99.8 | prodha | -

Genes: nos2a, nos2b, amd1, cad, acy1, odc1, asl, sat1a.1, sat2b, sat1a.2, agmat, prodhb, prodha, p4ha2, LOC556879, p4ha1a, p4ha3, p4ha1b, mtap, srm, aldh9a1b, aldh9a1a.1, dao.3, dao.2, zgc:172341, dao.1, mao, mri1, aldh4a1, aldh7a1, aldh2.2, aldh2.1, aldh2l, got1, got2a, got2b, adi1, apip, tat, pycr1a, pycr3, pycr1b

Subsystem: Arginine and proline metabolism